A KEGG organism pathway
Organism: Pseudomonas oryzihabitans USDA-ARS-USMARC-56511 (Prokaryotes > Bacteria > other Gammaproteobacteria > Pseudomonas)
Projected from a reference pathway through KEGG orthologs, so not all of it need apply to this organism.

Reaction sequence 1 (genes listed for only part of it):
Step 1: L-Lysine <=> D-Lysine (R00460, EC 5.1.1.10). Catalysed by amino-acid racemase: APT59_05640.
Step 2: D-Lysine => 6-Amino-2-oxohexanoate. Reaction R13034. No gene is listed for this step.
Step 3: 6-Amino-2-oxohexanoate => Delta1-Piperideine-2-carboxylate. 6-Amino-2-oxohexanoate <=> Delta1-Piperideine-2-carboxylate + H2O (R04175). Non-enzymatic.
Step 4: Delta1-Piperideine-2-carboxylate => L-Pipecolate. L-Pipecolate + NADP+ <=> Delta1-Piperideine-2-carboxylate + NADPH + H+ (R02203, EC 1.5.1.21). Catalysed by delta1-piperideine-2-carboxylate reductase: APT59_03175.
Step 5: L-Pipecolate => (S)-2,3,4,5-Tetrahydropyridine-2-carboxylate. (S)-2,3,4,5-Tetrahydropyridine-2-carboxylate <=> L-Pipecolate (R08414). Catalysed by L-pipecolate oxidase: APT59_02380.
Step 6: (S)-2,3,4,5-Tetrahydropyridine-2-carboxylate => L-2-Aminoadipate 6-semialdehyde. Reaction R02317. No gene is listed for this step.
Step 7: L-2-Aminoadipate 6-semialdehyde <=> L-2-Aminoadipate (R13037). Catalysed by L-aminoadipate-semialdehyde dehydrogenase: APT59_02375.
Step 8: L-2-Aminoadipate <=> 2-Oxoadipate. Reaction R01939. No gene is listed for this step.
Step 9: 2-Oxoadipate => (R)-2-Hydroxyglutarate. 2-Oxoadipate + Oxygen <=> (R)-2-Hydroxyglutarate + CO2 (R13011, EC 1.13.11.93). Catalysed by 2-oxoadipate dioxygenase/decarboxylase: APT59_00800.
Step 10: (R)-2-Hydroxyglutarate <=> 2-Oxoglutarate (R13036, EC 1.1.-.-). Catalysed by (R)-2-hydroxyglutarate dehydrogenase: APT59_07730.
Step 11: 2-Oxoglutarate => Succinate. Reaction R12216. No gene is listed for this step.

Further reactions:
  5-Aminopentanoate <=> 5-Oxopentanoate. 5-Aminopentanoate + 2-Oxoglutarate <=> 5-Oxopentanoate + L-Glutamate (R02274, EC 2.6.1.48). Catalysed by 5-aminovalerate/4-aminobutyrate aminotransferase: APT59_18145.
  5-Oxopentanoate <=> Glutarate. 5-Oxopentanoate + NAD+ + H2O <=> Glutarate + NADH + H+ (R02401, EC 1.2.1.20). Catalysed by succinate-semialdehyde dehydrogenase / glutarate-semialdehyde dehydrogenase: gabD (APT59_10615), gabD (APT59_11900), gabD (APT59_18150).
  Crotonoyl-CoA => (S)-3-Hydroxybutanoyl-CoA. (S)-3-Hydroxybutanoyl-CoA <=> Crotonoyl-CoA + H2O (R03026, EC 4.2.1.17). Catalysed by enoyl-CoA hydratase: APT59_08980, APT59_12600; 3-hydroxyacyl-CoA dehydrogenase / enoyl-CoA hydratase / 3-hydroxybutyryl-CoA epimerase / enoyl-CoA isomerase: fadB (APT59_16610).
  (S)-3-Hydroxybutanoyl-CoA <=> Acetoacetyl-CoA. (S)-3-Hydroxybutanoyl-CoA + NAD+ <=> Acetoacetyl-CoA + NADH + H+ (R01975, EC 1.1.1.35). Catalysed by 3-hydroxyacyl-CoA dehydrogenase / enoyl-CoA hydratase / 3-hydroxybutyryl-CoA epimerase / enoyl-CoA isomerase: fadB.
  Acetoacetyl-CoA => Acetyl-CoA. 2 Acetyl-CoA <=> CoA + Acetoacetyl-CoA (R00238, EC 2.3.1.9). Catalysed by acetyl-CoA C-acetyltransferase: APT59_07925, APT59_08975, APT59_21390.
  [Dihydrolipoyllysine-residue succinyltransferase] S-glutaryldihydrolipoyllysine => Glutaryl-CoA. Glutaryl-CoA + Enzyme N6-(dihydrolipoyl)lysine <=> CoA + [Dihydrolipoyllysine-residue succinyltransferase] S-glutaryldihydrolipoyllysine (R02571, EC 2.3.1.61). Catalysed by 2-oxoglutarate dehydrogenase E2 component (dihydrolipoamide succinyltransferase): APT59_06985, APT59_10500.
  Enzyme N6-(dihydrolipoyl)lysine => Enzyme N6-(lipoyl)lysine. Enzyme N6-(dihydrolipoyl)lysine + NAD+ <=> Enzyme N6-(lipoyl)lysine + NADH + H+ (R07618, EC 1.8.1.4). Catalysed by dihydrolipoyl dehydrogenase: APT59_06990, APT59_08995, APT59_18460.
  4-Trimethylammoniobutanal => 4-Trimethylammoniobutanoate. 4-Trimethylammoniobutanal + NAD+ + H2O <=> 4-Trimethylammoniobutanoate + NADH + H+ (R03283, EC 1.2.1.3). Catalysed by aldehyde dehydrogenase (NAD+): APT59_10535, APT59_19430.

The pathway described above: Lysine degradation - Pseudomonas oryzihabitans USDA-ARS-USMARC-56511
KEGG pathway por00310
Class: Metabolism > Amino acid metabolism
